L-histidine degradation I in an organism or community that the file does not name
Subsystem of B_producta (DriesClose/Validation-PaRMMoSaHN), a genome-scale metabolic model of an organism or community that the file does not name. It holds 3 reactions and 10 genes.

1. L-histidine ammonia-lyase (urocanate-forming), EC 4.3.1.3
   L-Histidine -> NH3 + Urocanate  (cytosol)
   Genes: OCPOBL_01410 or OCPOBL_11420 or OCPOBL_11455 or OCPOBL_11550 or OCPOBL_14640 or OCPOBL_25810

2. 4,5-Dihydro-4-oxo-5-imidazolepropanoate hydro-lyase, EC 4.2.1.49
   H2O + Urocanate -> H+ + 4-Imidazolone-5-propanoate  (cytosol)
   Genes: OCPOBL_01395 or OCPOBL_11375 or OCPOBL_11525

3. 4-imidazolone-5-propanoate amidohydrolase, EC 3.5.2.7
   H2O + H+ + 4-Imidazolone-5-propanoate -> N-Formimino-L-glutamate  (cytosol)
   Genes: OCPOBL_11370